One subsystem of Generated from BioCyc Pathway/Genome Database (bernardnguyen/RetSynth), a genome-scale metabolic model of an organism or community that the file does not name: 3 reactions and 2 genes.

1. RXN-16146, EC 2.1.1.-
   N1-hydroxy-roquefortine C + S-adenosyl-L-methionine → roquefortine F + S-adenosyl-L-homocysteine + H+  (CCO-CYTOSOL)
   Genes: G-43812

2. RXN-16147-CPD-17393/NADH/PROTON/OXYGEN-MOLECULE//CPD-17394/NAD/WATER.59., EC 1.14.13.-
   roquefortine F + NADH + H+ + oxygen → neoxaline + NAD+ + H2O  (CCO-CYTOSOL)
   Genes: G-43811

3. RXN-16147-CPD-17393/NADPH/PROTON/OXYGEN-MOLECULE//CPD-17394/NADP/WATER.61., EC 1.14.13.-
   roquefortine F + NADPH + H+ + oxygen → neoxaline + NADP+ + H2O  (CCO-CYTOSOL)
   Genes: G-43811

Genes: G-43811, G-43812

Subsystem: PWY-7609, PWY-7608